One subsystem of AGORA2 Enterococcus faecalis 12030, a genome-scale metabolic model of Enterococcus faecalis 12030, version 2.01: 23 reactions and 21 genes.

- ATP + 2-deoxy-D-ribose → 2-deoxy-D-ribose 5-phosphate(2-) + ADP + proton in the cytosol. Deoxyribokinase (EC 2.7.1.15), encoded by WM5_RS05730.
- 2-deoxy-D-ribose 5-phosphate(2-) ⇌ Acetaldehyde + Glyceraldehyde 3-phosphate in the cytosol. 2-Deoxy-D-ribose-5-phosphate acetaldehyde-lyase (EC 4.1.2.4), encoded by WM5_RS04370.
- alpha-D-Ribose 5-phosphate + D-xylulose 5-phosphate(2-) ⇌ Glyceraldehyde 3-phosphate + Sedoheptulose 7-phosphate in the cytosol. Transketolase (EC 2.2.1.1), encoded by 1169282.3.1923_42.peg.
- D-Erythrose 4-phosphate + D-xylulose 5-phosphate(2-) ⇌ D-Fructose 6-phosphate + Glyceraldehyde 3-phosphate in the cytosol. Transketolase (EC 2.2.1.1), encoded by 1169282.3.1923_42.peg.
- ATP + Sedoheptulose 7-phosphate → ADP + proton + Sedoheptulose 1,7-bisphosphate in the cytosol. ATPSedoheptulose 7-phosphate 1-phosphotransferase (EC 2.7.1.11), encoded by WM5_RS10735.
- Sedoheptulose 1,7-bisphosphate ⇌ Dihydroxyacetone phosphate + D-Erythrose 4-phosphate in the cytosol. Sedoheptulose 1,7-bisphosphate D-glyceraldehyde-3-phosphate-lyase (EC 4.1.2.13), encoded by WM5_RS11415.
- 2-Deoxy-D-ribose 1-phosphate ⇌ 2-deoxy-D-ribose 5-phosphate(2-) in the cytosol. 2-Deoxy-D-Ribose 1-Phosphate 1, 5-Phosphomutase Ec:5.4.2.7, encoded by WM5_RS04435.
- beta-D-glucose 6-phosphate + Nicotinamide adenine dinucleotide phosphate ⇌ 6-phospho-D-glucono-1,5-lactone + proton + Nicotinamide adenine dinucleotide phosphate - reduced in the cytosol. beta-D-Glucose-6-phosphateNADP+ 1-oxoreductase (EC 1.1.1.49), encoded by 1169282.3.1426_46.peg.
- 6-phospho-D-glucono-1,5-lactone + Water → 6-Phospho-D-gluconate + proton in the cytosol. 6-Phosphogluconolactonase (EC 3.1.1.31), encoded by 1169282.3.2218_32.peg.
- 6-Phospho-D-gluconate → 2-Dehydro-3-deoxy-D-gluconate 6-phosphate + Water in the cytosol. 6-phosphogluconate dehydratase (EC 4.2.1.12), no gene assigned.
- 2-Dehydro-3-deoxy-D-gluconate 6-phosphate → Glyceraldehyde 3-phosphate + Pyruvate in the cytosol. 2-dehydro-3-deoxy-phosphogluconate aldolase (EC 4.1.2.14), no gene assigned.
- 6-Phospho-D-gluconate + Nicotinamide adenine dinucleotide phosphate → Carbon dioxide + Nicotinamide adenine dinucleotide phosphate - reduced + D-ribulose 5-phosphate(2-) in the cytosol. Phosphogluconate Dehydrogenase (EC 1.1.1.351, 1.1.1.44), encoded by 1169282.3.1472_18.peg or 1169282.3.676_18.peg.
- D-ribulose 5-phosphate(2-) ⇌ D-xylulose 5-phosphate(2-) in the cytosol. Ribulose 5-Phosphate 3-Epimerase (EC 5.1.3.1), encoded by WM5_RS17080 or WM5_RS17140 or WM5_RS12810 or WM5_RS07010.
- alpha-D-Ribose 5-phosphate ⇌ D-ribulose 5-phosphate(2-) in the cytosol. Ribose-5-Phosphate Isomerase (EC 5.3.1.6), encoded by 1169282.3.200_39.peg or 1169282.3.2721_40.peg.
- D-Glucose 6-phosphate + Nicotinamide adenine dinucleotide phosphate → 6-phospho-D-glucono-1,5-lactone + proton + Nicotinamide adenine dinucleotide phosphate - reduced in the cytosol. glucose 6-phosphate dehydrogenase, encoded by 1169282.3.1426_46.peg.
- D-glucose [extracellular space] + Water [extracellular space] + Ubiquinone-8 [cytosol] → D-gluconate [extracellular space] + proton [extracellular space] + Ubiquinol-8 [cytosol]. Glucose dehydrogenase (ubiquinone-8 as acceptor), no gene assigned.
- ATP + D-gluconate → 6-Phospho-D-gluconate + ADP + proton in the cytosol. gluconokinase (EC 2.7.1.12), encoded by WM5_RS06520.
- beta D-glucose + Nicotinamide adenine dinucleotide ⇌ Gluconolactone + proton + Nicotinamide adenine dinucleotide - reduced in the cytosol. beta-D-Glucose:NAD+ 1-oxoreductase (EC 1.1.1.47), encoded by 1169282.3.110_16.peg.
- beta D-glucose + Nicotinamide adenine dinucleotide phosphate ⇌ Gluconolactone + proton + Nicotinamide adenine dinucleotide phosphate - reduced in the cytosol. beta-D-Glucose:NADP+ 1-oxoreductase (EC 1.1.1.47), encoded by 1169282.3.110_16.peg.
- alpha-D-Ribose 1-phosphate ⇌ alpha-D-Ribose 5-phosphate in the cytosol. Phosphopentomutase (EC 5.4.2.-, 5.4.2.2, 5.4.2.7), encoded by WM5_RS04435.
- ATP + alpha-D-Ribose 5-phosphate ⇌ AMP + proton + 5-Phospho-alpha-D-ribose 1-diphosphate in the cytosol. Phosphoribosylpyrophosphate Synthetase (EC 2.7.6.1), encoded by WM5_RS15335 or WM5_RS06820.
- ATP + D-ribose → ADP + proton + alpha-D-Ribose 5-phosphate in the cytosol. Ribokinase (EC 2.7.1.15), encoded by WM5_RS05730.
- ATP + D-xylulose → ADP + proton + D-xylulose 5-phosphate(2-) in the cytosol. Xylulokinase (EC 2.7.1.17), encoded by WM5_RS08405.

Genes: WM5_RS05730, WM5_RS04370, WM5_RS11415, 1169282.3.1426_46.peg, 1169282.3.1472_18.peg, 1169282.3.676_18.peg, WM5_RS06520, 1169282.3.110_16.peg, WM5_RS10735, 1169282.3.2218_32.peg, WM5_RS04435, WM5_RS15335, WM5_RS06820, WM5_RS17080, WM5_RS17140, WM5_RS12810, WM5_RS07010, 1169282.3.200_39.peg, 1169282.3.2721_40.peg, 1169282.3.1923_42.peg, WM5_RS08405

Subsystem: Pentose phosphate pathway